KBase model GCF_001641285.1: Glycerophospholipid metabolism
Organism: Dyella thiooxydans
68 reactions and 14 genes.
The model file names no subsystems; reactions are grouped by the subsystem or pathway that their identifiers have in BiGG, VMH, KEGG or MetaCyc, so a group may be only a fragment of its pathway.

1. diacylglycerol kinase (n-C14:1), EC 2.7.1.107
   ATP + 1,2-Diacyl-sn-glycerol ditetradec-7-enoyl <-> ADP + 1,2-ditetradec-7-enoyl-sn-glycerol 3-phosphate  (cytosol)
   Genes: ATSB10_RS10415

2. CDP-diacylglycerol synthetase (n-C14:1), EC 2.7.7.41
   CTP + 1,2-ditetradec-7-enoyl-sn-glycerol 3-phosphate <-> PPi + H+ + CDP-1,2-ditetradec-7-enoylglycerol  (cytosol)
   Genes: ATSB10_RS09075

3. CDP-Diacylglycerol pyrophostatase (n-C14:1), EC 3.6.1.26
   H2O + CDP-1,2-ditetradec-7-enoylglycerol -> CMP + H+ + 1,2-ditetradec-7-enoyl-sn-glycerol 3-phosphate  (cytosol)
   Genes: ATSB10_RS00740

4. Phosphatidylglycerol synthase (n-C14:1), EC 2.7.8.5
   Glycerol-3-phosphate + CDP-1,2-ditetradec-7-enoylglycerol <-> CMP + Phosphatidylglycerophosphate ditetradec-7-enoyl  (cytosol)
   Genes: ATSB10_RS03195

5. phosphatidylglycerol phosphate phosphatase (n-C14:1), EC 3.1.3.27
   H2O + Phosphatidylglycerophosphate ditetradec-7-enoyl -> Phosphate + H+ + Phosphatidylglycerol ditetradec-7-enoyl  (cytosol)
   Genes: ATSB10_RS10630

6. Phosphatidylserine syntase (n-C14:1), EC 2.7.8.8
   L-Serine + CDP-1,2-ditetradec-7-enoylglycerol -> CMP + 2 H+ + phosphatidylserine ditetradec-7-enoyl  (cytosol)
   Genes: ATSB10_RS12965 and ATSB10_RS18315

7. Phosphatidylserine decarboxylase (n-C14:1), EC 4.1.1.65
   2 H+ + phosphatidylserine ditetradec-7-enoyl <-> CO2 + phosphatidylethanolamine ditetradec-7-enoyl  (cytosol)
   Genes: ATSB10_RS01560

8. Glycerophosphodiester phosphodiesterase (Glycerophosphoglycerol), EC 3.1.4.46
   H2O + Glycerophosphoglycerol -> H+ + Glycerol-3-phosphate + Glycerol  (cytosol)
   Genes: ATSB10_RS15335

9. sn-Glycerol-3-phosphate:NADP+ 2-oxidoreductase, EC 1.1.1.94
   NADP + Glycerol-3-phosphate <-> NADPH + H+ + Glycerone-phosphate  (cytosol)
   Genes: ATSB10_RS12710

10. sn-Glycerol-3-phosphate:NAD+ 2-oxidoreductase, EC 1.1.1.8, 1.1.1.94
   NAD + Glycerol-3-phosphate <-> NADH + H+ + Glycerone-phosphate  (cytosol)
   Genes: ATSB10_RS12710

11. glycerol-3-phosphate acyltransferase (C18:0), EC 2.3.1.15
   H+ + Glycerol-3-phosphate + Octadecanoyl-ACP -> ACP + 1-octadecanoyl-sn-glycerol 3-phosphate  (cytosol)
   Genes: ATSB10_RS12840 or ATSB10_RS06935

12. 1-octadecanoyl-sn-glycerol 3-phosphate O-acyltransferase (n-C18:0), EC 2.3.1.51
   2 H+ + Octadecanoyl-ACP + 1-octadecanoyl-sn-glycerol 3-phosphate -> ACP + 1,2-dioctadecanoyl-sn-glycerol 3-phosphate  (cytosol)
   Genes: ATSB10_RS13300 and ATSB10_RS14470

13. CDP-diacylglycerol synthetase (n-C18:0), EC 2.7.7.41
   CTP + 1,2-dioctadecanoyl-sn-glycerol 3-phosphate <-> PPi + H+ + CDP-1,2-dioctadecanoylglycerol  (cytosol)
   Genes: ATSB10_RS09075

14. Phosphatidylserine syntase (n-C18:0), EC 2.7.8.8
   L-Serine + CDP-1,2-dioctadecanoylglycerol -> CMP + 2 H+ + phosphatidylserine dioctadecanoyl  (cytosol)
   Genes: ATSB10_RS12965 and ATSB10_RS18315

15. Phosphatidylserine decarboxylase (n-C18:0), EC 4.1.1.65
   2 H+ + phosphatidylserine dioctadecanoyl <-> CO2 + phosphatidylethanolamine dioctadecanoyl  (cytosol)
   Genes: ATSB10_RS01560

16. Phosphatidylglycerol synthase (n-C18:0), EC 2.7.8.5
   Glycerol-3-phosphate + CDP-1,2-dioctadecanoylglycerol <-> CMP + Phosphatidylglycerophosphate dioctadecanoyl  (cytosol)
   Genes: ATSB10_RS03195

17. phosphatidylglycerol phosphate phosphatase (n-C18:0), EC 3.1.3.27
   H2O + Phosphatidylglycerophosphate dioctadecanoyl -> Phosphate + H+ + Phosphatidylglycerol dioctadecanoyl  (cytosol)
   Genes: ATSB10_RS10630

18. CDP-Diacylglycerol pyrophostatase (n-C18:0), EC 3.6.1.26
   H2O + CDP-1,2-dioctadecanoylglycerol -> CMP + H+ + 1,2-dioctadecanoyl-sn-glycerol 3-phosphate  (cytosol)
   Genes: ATSB10_RS00740

19. diacylglycerol kinase (n-C18:0), EC 2.7.1.107
   ATP + 1,2-Diacyl-sn-glycerol dioctadecanoyl <-> ADP + 1,2-dioctadecanoyl-sn-glycerol 3-phosphate  (cytosol)
   Genes: ATSB10_RS10415

20. Phosphatidylglycerol synthase (n-C16:0), EC 2.7.8.5
   Glycerol-3-phosphate + CDP-1,2-dihexadecanoylglycerol <-> CMP + Phosphatidylglycerophosphate dihexadecanoyl  (cytosol)
   Genes: ATSB10_RS03195

21. phosphatidylglycerol phosphate phosphatase (n-C16:0), EC 3.1.3.27
   H2O + Phosphatidylglycerophosphate dihexadecanoyl -> Phosphate + H+ + Phosphatidylglycerol dihexadecanoyl  (cytosol)
   Genes: ATSB10_RS10630

22. Phosphatidylglycerol synthase (n-C18:1), EC 2.7.8.5
   Glycerol-3-phosphate + CDP-1,2-dioctadec-11-enoylglycerol <-> CMP + Phosphatidylglycerophosphate dioctadec-11-enoyl  (cytosol)
   Genes: ATSB10_RS03195

23. phosphatidylglycerol phosphate phosphatase (n-C18:1), EC 3.1.3.27
   H2O + Phosphatidylglycerophosphate dioctadec-11-enoyl -> Phosphate + H+ + Phosphatidylglycerol dioctadec-11-enoyl  (cytosol)
   Genes: ATSB10_RS10630

24. glycerol-3-phosphate acyltransferase (C12:0), EC 2.3.1.15
   Glycerol-3-phosphate + Dodecanoyl-ACP -> ACP + 1-dodecanoyl-sn-glycerol 3-phosphate  (cytosol)
   Genes: ATSB10_RS12840 or ATSB10_RS06935

25. 1-tetradecanoyl-sn-glycerol 3-phosphate O-acyltransferase (n-C12:0), EC 2.3.1.51
   H+ + Dodecanoyl-ACP + 1-dodecanoyl-sn-glycerol 3-phosphate -> ACP + 1,2-didodecanoyl-sn-glycerol 3-phosphate  (cytosol)
   Genes: ATSB10_RS14470 and ATSB10_RS13300

26. CDP-diacylglycerol synthetase (n-C12:0), EC 2.7.7.41
   CTP + 1,2-didodecanoyl-sn-glycerol 3-phosphate <-> PPi + H+ + CDP-1,2-didodecanoylglycerol  (cytosol)
   Genes: ATSB10_RS09075

27. Phosphatidylserine syntase (n-C12:0), EC 2.7.8.8
   L-Serine + CDP-1,2-didodecanoylglycerol -> CMP + 2 H+ + phosphatidylserine didodecanoyl  (cytosol)
   Genes: ATSB10_RS12965 and ATSB10_RS18315

28. Phosphatidylserine decarboxylase (n-C12:0), EC 4.1.1.65
   2 H+ + phosphatidylserine didodecanoyl <-> CO2 + phosphatidylethanolamine didodecanoyl  (cytosol)
   Genes: ATSB10_RS01560

29. CDP-Diacylglycerol pyrophostatase (n-C12:0), EC 3.6.1.26
   H2O + CDP-1,2-didodecanoylglycerol -> CMP + H+ + 1,2-didodecanoyl-sn-glycerol 3-phosphate  (cytosol)
   Genes: ATSB10_RS00740

30. diacylglycerol kinase (n-C12:0), EC 2.7.1.107
   ATP + 1,2-Diacyl-sn-glycerol didodecanoyl <-> ADP + 1,2-didodecanoyl-sn-glycerol 3-phosphate  (cytosol)
   Genes: ATSB10_RS10415

31. Phosphatidylglycerol synthase (n-C12:0), EC 2.7.8.5
   Glycerol-3-phosphate + CDP-1,2-didodecanoylglycerol <-> CMP + Phosphatidylglycerophosphate didodecanoyl  (cytosol)
   Genes: ATSB10_RS03195

32. phosphatidylglycerol phosphate phosphatase (n-C14:0), EC 3.1.3.27
   H2O + Phosphatidylglycerophosphate didodecanoyl -> Phosphate + H+ + Phosphatidylglycerol didodecanoyl  (cytosol)
   Genes: ATSB10_RS10630

33. glycerol-3-phosphate acyltransferase (C14:0), EC 2.3.1.15
   Glycerol-3-phosphate + Myristoyl-ACP -> ACP + 1-tetradecanoyl-sn-glycerol 3-phosphate  (cytosol)
   Genes: ATSB10_RS12840 or ATSB10_RS06935

34. 1-tetradecanoyl-sn-glycerol 3-phosphate O-acyltransferase (n-C14:0), EC 2.3.1.51
   H+ + Myristoyl-ACP + 1-tetradecanoyl-sn-glycerol 3-phosphate -> ACP + 1,2-ditetradecanoyl-sn-glycerol 3-phosphate  (cytosol)
   Genes: ATSB10_RS14470 and ATSB10_RS13300

35. CDP-diacylglycerol synthetase (n-C14:0), EC 2.7.7.41
   CTP + 1,2-ditetradecanoyl-sn-glycerol 3-phosphate <-> PPi + H+ + CDP-1,2-ditetradecanoylglycerol  (cytosol)
   Genes: ATSB10_RS09075

36. Phosphatidylserine syntase (n-C14:0), EC 2.7.8.8
   L-Serine + CDP-1,2-ditetradecanoylglycerol -> CMP + 2 H+ + phosphatidylserine ditetradecanoyl  (cytosol)
   Genes: ATSB10_RS12965 and ATSB10_RS18315

37. Phosphatidylserine decarboxylase (n-C14:0), EC 4.1.1.65
   2 H+ + phosphatidylserine ditetradecanoyl <-> CO2 + phosphatidylethanolamine ditetradecanoyl  (cytosol)
   Genes: ATSB10_RS01560

38. CDP-Diacylglycerol pyrophostatase (n-C14:0), EC 3.6.1.26
   H2O + CDP-1,2-ditetradecanoylglycerol -> CMP + H+ + 1,2-ditetradecanoyl-sn-glycerol 3-phosphate  (cytosol)
   Genes: ATSB10_RS00740

39. diacylglycerol kinase (n-C14:0), EC 2.7.1.107
   ATP + 1,2-Diacyl-sn-glycerol ditetradecanoyl <-> ADP + 1,2-ditetradecanoyl-sn-glycerol 3-phosphate  (cytosol)
   Genes: ATSB10_RS10415

40. Phosphatidylglycerol synthase (n-C14:0), EC 2.7.8.5
   Glycerol-3-phosphate + CDP-1,2-ditetradecanoylglycerol <-> CMP + Phosphatidylglycerophosphate ditetradecanoyl  (cytosol)
   Genes: ATSB10_RS03195

41. phosphatidylglycerol phosphate phosphatase (n-C14:0), EC 3.1.3.27
   H2O + Phosphatidylglycerophosphate ditetradecanoyl -> Phosphate + H+ + Phosphatidylglycerol ditetradecanoyl  (cytosol)
   Genes: ATSB10_RS10630

42. glycerol-3-phosphate acyltransferase (C18:1), EC 2.3.1.15
   2 H+ + Glycerol-3-phosphate + Octadecenoyl-ACP -> ACP + 1-octadec-11-enoyl-sn-glycerol 3-phosphate  (cytosol)
   Genes: ATSB10_RS12840 or ATSB10_RS06935

43. 1-octadec-7-enoyl-sn-glycerol 3-phosphate O-acyltransferase (n-C18:1), EC 2.3.1.51
   H+ + Octadecenoyl-ACP + 1-octadec-11-enoyl-sn-glycerol 3-phosphate -> ACP + 1,2-dioctadec-11-enoyl-sn-glycerol 3-phosphate  (cytosol)
   Genes: ATSB10_RS13300 and ATSB10_RS14470

44. diacylglycerol kinase (n-C18:1), EC 2.7.1.107
   ATP + 1,2-Diacyl-sn-glycerol dioctadec-11-enoyl <-> ADP + 1,2-dioctadec-11-enoyl-sn-glycerol 3-phosphate  (cytosol)
   Genes: ATSB10_RS10415

45. CDP-diacylglycerol synthetase (n-C18:1), EC 2.7.7.41
   CTP + 1,2-dioctadec-11-enoyl-sn-glycerol 3-phosphate <-> PPi + H+ + CDP-1,2-dioctadec-11-enoylglycerol  (cytosol)
   Genes: ATSB10_RS09075

46. CDP-Diacylglycerol pyrophostatase (n-C18:1), EC 3.6.1.26
   H2O + CDP-1,2-dioctadec-11-enoylglycerol -> CMP + H+ + 1,2-dioctadec-11-enoyl-sn-glycerol 3-phosphate  (cytosol)
   Genes: ATSB10_RS00740

47. Phosphatidylserine syntase (n-C18:1), EC 2.7.8.8
   L-Serine + CDP-1,2-dioctadec-11-enoylglycerol -> CMP + 2 H+ + phosphatidylserine dioctadec-11-enoyl  (cytosol)
   Genes: ATSB10_RS12965 and ATSB10_RS18315

48. Phosphatidylserine decarboxylase (n-C18:1), EC 4.1.1.65
   2 H+ + phosphatidylserine dioctadec-11-enoyl <-> CO2 + phosphatidylethanolamine dioctadec-11-enoyl  (cytosol)
   Genes: ATSB10_RS01560

49. glycerol-3-phosphate acyltransferase (C14:1), EC 2.3.1.15
   2 H+ + Glycerol-3-phosphate + Tetradecenoyl-ACP -> ACP + 1-tetradec-7-enoyl-sn-glycerol 3-phosphate  (cytosol)
   Genes: ATSB10_RS12840 or ATSB10_RS06935

50. 1-tetradec-7-enoyl-sn-glycerol 3-phosphate O-acyltransferase (n-C14:1), EC 2.3.1.51
   H+ + Tetradecenoyl-ACP + 1-tetradec-7-enoyl-sn-glycerol 3-phosphate -> ACP + 1,2-ditetradec-7-enoyl-sn-glycerol 3-phosphate  (cytosol)
   Genes: ATSB10_RS14470 and ATSB10_RS13300

51. glycerol-3-phosphate acyltransferase (C16:1), EC 2.3.1.15
   2 H+ + Glycerol-3-phosphate + Hexadecenoyl-ACP -> ACP + 1-hexadec-9-enoyl-sn-glycerol 3-phosphate  (cytosol)
   Genes: ATSB10_RS12840 or ATSB10_RS06935

52. 1-hexadec-7-enoyl-sn-glycerol 3-phosphate O-acyltransferase (n-C16:1), EC 2.3.1.51
   H+ + Hexadecenoyl-ACP + 1-hexadec-9-enoyl-sn-glycerol 3-phosphate -> ACP + 1,2-dihexadec-9-enoyl-sn-glycerol 3-phosphate  (cytosol)
   Genes: ATSB10_RS14470 and ATSB10_RS13300

53. CDP-diacylglycerol synthetase (n-C16:1), EC 2.7.7.41
   CTP + 1,2-dihexadec-9-enoyl-sn-glycerol 3-phosphate <-> PPi + H+ + CDP-1,2-dihexadec-9-enoylglycerol  (cytosol)
   Genes: ATSB10_RS09075

54. Phosphatidylserine syntase (n-C16:1), EC 2.7.8.8
   L-Serine + CDP-1,2-dihexadec-9-enoylglycerol -> CMP + 2 H+ + phosphatidylserine dihexadec-9-enoyl  (cytosol)
   Genes: ATSB10_RS12965 and ATSB10_RS18315

55. Phosphatidylserine decarboxylase (n-C16:1), EC 4.1.1.65
   2 H+ + phosphatidylserine dihexadec-9-enoyl <-> CO2 + phosphatidylethanolamine dihexadec-9enoyl  (cytosol)
   Genes: ATSB10_RS01560

56. CDP-Diacylglycerol pyrophostatase (n-C16:1), EC 3.6.1.26
   H2O + CDP-1,2-dihexadec-9-enoylglycerol -> CMP + H+ + 1,2-dihexadec-9-enoyl-sn-glycerol 3-phosphate  (cytosol)
   Genes: ATSB10_RS00740

57. diacylglycerol kinase (n-C16:1), EC 2.7.1.107
   ATP + 1,2-Diacyl-sn-glycerol dihexadec-9-enoyl <-> ADP + 1,2-dihexadec-9-enoyl-sn-glycerol 3-phosphate  (cytosol)
   Genes: ATSB10_RS10415

58. Phosphatidylglycerol synthase (n-C16:1), EC 2.7.8.5
   Glycerol-3-phosphate + CDP-1,2-dihexadec-9-enoylglycerol <-> CMP + Phosphatidylglycerophosphate dihexadec-9-enoyl  (cytosol)
   Genes: ATSB10_RS03195

59. phosphatidylglycerol phosphate phosphatase (n-C16:1), EC 3.1.3.27
   H2O + Phosphatidylglycerophosphate dihexadec-9-enoyl -> Phosphate + H+ + Phosphatidylglycerol dihexadec-9-enoyl  (cytosol)
   Genes: ATSB10_RS10630

60. glycerol-3-phosphate acyltransferase (C16:0), EC 2.3.1.15
   2 H+ + Glycerol-3-phosphate + Palmitoyl-ACP -> ACP + 1-hexadecanoyl-sn-glycerol 3-phosphate  (cytosol)
   Genes: ATSB10_RS12840 or ATSB10_RS06935

61. 1-hexadecanoyl-sn-glycerol 3-phosphate O-acyltransferase (n-C16:0), EC 2.3.1.51
   H+ + Palmitoyl-ACP + 1-hexadecanoyl-sn-glycerol 3-phosphate -> ACP + 1,2-dihexadecanoyl-sn-glycerol 3-phosphate  (cytosol)
   Genes: ATSB10_RS14470 and ATSB10_RS13300

62. diacylglycerol kinase (n-C16:0), EC 2.7.1.107
   ATP + 1,2-Diacyl-sn-glycerol dihexadecanoyl <-> ADP + 1,2-dihexadecanoyl-sn-glycerol 3-phosphate  (cytosol)
   Genes: ATSB10_RS10415

63. CDP-diacylglycerol synthetase (n-C16:0), EC 2.7.7.41
   CTP + 1,2-dihexadecanoyl-sn-glycerol 3-phosphate <-> PPi + H+ + CDP-1,2-dihexadecanoylglycerol  (cytosol)
   Genes: ATSB10_RS09075

64. CDP-Diacylglycerol pyrophostatase (n-C16:0), EC 3.6.1.26
   H2O + CDP-1,2-dihexadecanoylglycerol -> CMP + H+ + 1,2-dihexadecanoyl-sn-glycerol 3-phosphate  (cytosol)
   Genes: ATSB10_RS00740

65. Phosphatidylserine syntase (n-C16:0), EC 2.7.8.8
   L-Serine + CDP-1,2-dihexadecanoylglycerol -> CMP + 2 H+ + phosphatidylserine dihexadecanoyl  (cytosol)
   Genes: ATSB10_RS12965 and ATSB10_RS18315

66. Phosphatidylserine decarboxylase (n-C16:0), EC 4.1.1.65
   2 H+ + phosphatidylserine dihexadecanoyl <-> CO2 + phosphatidylethanolamine dihexadecanoyl  (cytosol)
   Genes: ATSB10_RS01560

67. sn-Glycero-3-phosphocholine glycerophosphohydrolase, EC 3.1.4.2, 3.1.4.46
   H2O + Glycerophosphocholine -> H+ + Glycerol-3-phosphate + Choline  (cytosol)
   Genes: ATSB10_RS15335

68. sn-Glycero-3-phosphoethanolamine glycerophosphohydrolase, EC 3.1.4.2, 3.1.4.46
   H2O + Glycerophosphoethanolamine -> H+ + Glycerol-3-phosphate + Aminoethanol  (cytosol)
   Genes: ATSB10_RS15335

Genes: ATSB10_RS14470, ATSB10_RS13300, ATSB10_RS10415, ATSB10_RS09075, ATSB10_RS12965, ATSB10_RS18315, ATSB10_RS15335, ATSB10_RS00740, ATSB10_RS01560, ATSB10_RS10630, ATSB10_RS12710, ATSB10_RS12840, ATSB10_RS06935, ATSB10_RS03195